Cysteine and methionine metabolism in Saccharomyces cerevisiae S288C
Subsystem of The Consensus Genome-Scale Metabolic Model of Yeast (hongzhonglu/digital_cell_course), a genome-scale metabolic model of Saccharomyces cerevisiae S288C. It holds 26 reactions and 29 genes.

reaction | equation | compartment | EC | gene rule | PMID
5'-methylthioadenosine phosphorylase | 5'-S-methyl-5'-thioadenosine + phosphate => adenine + S-methyl-5-thio-alpha-D-ribose 1-phosphate | cytoplasm | 2.4.2.28 | MEU1 | 14506228
5-methylthioribose-1-phosphate isomerase | S-methyl-5-thio-alpha-D-ribose 1-phosphate <=> S-methyl-5-thio-D-ribulose 1-phosphate | cytoplasm | - | MRI1 | 14506228
5-methylthio-5-deoxy-D-ribulose 1-phosphate dehydratase | S-methyl-5-thio-D-ribulose 1-phosphate => 5-(methylsulfanyl)-2,3-dioxopentyl phosphate + H2O | cytoplasm | - | MDE1 | 14506228
2,3-diketo-5-methylthio-1-phosphopentane degradation reaction | 5-(methylsulfanyl)-2,3-dioxopentyl phosphate + 3 H2O => 4-methylthio-2-oxobutanoate + formate + 6 H+ + phosphate | cytoplasm | 1.13.11.54, 3.1.3.77 | UTR4 and ADI1 | 14506228
2-keto-4-methylthiobutyrate transamination | 4-methylthio-2-oxobutanoate + L-glutamate => 2-oxoglutarate + L-methionine | cytoplasm | - | BAT1 or BAT2 or ARO8 or ARO9 | 14506228
2-aminobutanoate:2-oxoglutarate aminotransferase | 2-oxobutanoate + L-glutamate <=> 2-oxoglutarate + 2-aminobutanoate | cytoplasm | 2.6.1.42 | - | -
methionine adenosyltransferase | ATP + H2O + L-methionine => diphosphate + phosphate + S-adenosyl-L-methionine | cytoplasm | 2.5.1.6 | SAM2 or SAM1 | 194884
diphthine synthase | 2-(3-amino-3-carboxypropyl)-L-histidine + S-adenosyl-L-methionine => 2-[3-carboxy-3-(methylammonio)propyl]-L-histidine + H+ + S-adenosyl-L-homocysteine | cytoplasm | 2.1.1.314 | DPH5 | 1508200
adenosylhomocysteinase | H2O + S-adenosyl-L-homocysteine => adenosine + L-homocysteine | cytoplasm | 3.3.1.1 | SAH1 | 15556636
5-methyltetrahydropteroyltriglutamate-homocysteine S-methyltransferase | 5-methyltetrahydropteroyltri-L-glutamic acid + L-homocysteine => L-methionine + tetrahydropteroyltri-L-glutamic acid | cytoplasm | 2.1.1.14 | MET6 | 3542720
L-methionine:thioredoxin-disulfide S-oxidoreductase | H2O + L-methionine + TRX1 disulphide <=> H+ + TRX1 + L-methionine (S)-S-oxide | cytoplasm | 1.8.4.11 | MXR1 | -
N-Acyl-Aliphatic-L-Amino Acid Amidohydrolase | H2O + N(alpha)-acetyl-L-methionine <=> acetate + L-methionine | cytoplasm | 3.5.1.14 | - | -
homocysteine S-methyltransferase | L-homocysteine + S-adenosyl-L-methionine => H+ + L-methionine + S-adenosyl-L-homocysteine | cytoplasm | 2.1.1.10 | MHT1 or SAM4 | 11013242
methionine synthase | 5-methyltetrahydrofolate + L-homocysteine => L-methionine + THF | cytoplasm | 2.1.1.14 | MET6 | 16083849
O4-succinyl-L-homoserine:hydrogen sulfide S-(3-amino-3-carboxypropyl)transferase; O-succinyl-L-homoserine succinate-lyase (adding hydrogen sulfide) | hydrogen sulfide + O-succinyl-L-homoserine <=> L-homocysteine + succinate | cytoplasm | 2.5.1.-, 2.5.1.48 | STR2 or HSU1 or YML082W | -
O-succinylhomoserine lyase (L-cysteine) | L-cysteine + O-succinyl-L-homoserine <=> H+ + L-cystathionine + succinate | cytoplasm | 4.4.1.1 | HSU1 or YML082W or CYS3 | 8511969
cystathionine b-lyase | H2O + L-cystathionine => ammonium + L-homocysteine + pyruvate | cytoplasm | 4.4.1.8 | IRC7 or STR3 | 10922376
cystathionine g-lyase | H2O + L-cystathionine => 2-oxobutanoate + ammonium + L-cysteine | cytoplasm | 4.4.1.1 | CYS3 | 1577698
cystathionine gamma-synthase | L-cysteine + O-acetyl-L-homoserine => acetate + H+ + L-cystathionine | cytoplasm | 2.5.1.48 | STR2 | 10821189
Amino-Acid N-Acetyltransferase | CoA + H+ + N-acetyl-L-cysteine <=> acetyl-CoA + L-cysteine | cytoplasm | - | - | -
homoserine O-trans-acetylase | acetyl-CoA + L-homoserine => CoA + O-acetyl-L-homoserine | cytoplasm | 2.3.1.31 | MET2 | 16232856
serine O-acetyltransferase | acetyl-CoA + L-serine => CoA + O-acetyl-L-serine | cytoplasm | - | ARD1 and NAT1 and NAT5 | 8335636
O-Succinyl-L-homoserine succinate-lyase (deaminating; 2-oxobutanoate-forming) | H2O + O-succinyl-L-homoserine => 2-oxobutanoate + ammonium + H+ + succinate | cytoplasm | 2.5.1.48 | HSU1 or YML082W | -
Iron sulfur cluster assembly protein 2, mitochondrial (Iron sulfur cluster scaffold protein 2) | S-sulfanyl-[L-cysteine desulfurase] + [disordered-form [Fe-S] cluster scaffold protein] => S-sulfanyl-[cysteine desulfurase]-[disordered-form scaffold protein] complex | mitochondrion | - | ISU2 or ISU1 | -
3-Sulfino-L-alanine 4-carboxy-lyase | H2O + 3-sulfino-L-alanine => H+ + L-alanine + sulphite | cytoplasm | 3.13.1.- | - | -
L-cysteate bisulfite-lyase (deaminating) | H2O + L-cysteate => ammonium + H+ + pyruvate + sulphite | cytoplasm | 4.4.1.25 | - | -